Alternate Carbon and Nitrogen source, Amines and Polyamines Metabolism in an organism or community that the file does not name
Subsystem of SRR9274793.asm1 (Gibbons-Lab/2021_microbiome_course_data), a genome-scale metabolic model of an organism or community that the file does not name. It holds 9 reactions and 1 gene.
The model file names no subsystems; reactions are grouped by the subsystem or pathway that their identifiers have in BiGG, VMH, KEGG or MetaCyc, so a group may be only a fragment of its pathway.

- Creatine cytosol + H2O -> Sarcosine + Urea in the cytosol. Creatinase, no gene assigned.
- O2 + Sarcosine + 5,6,7,8-Tetrahydrofolate -> Glycine + Hydrogen peroxide + 5,10-Methylenetetrahydrofolate in the cytosol. Sarcosine oxidase  tetrahydrofolate dependent, no gene assigned.
- L-Carnitine + NAD+ -> 3 dehydrocarnitine + H+ + NADH in the cytosol. Carnitine 3 dehydrogenase, no gene assigned.
- 3 dehydrocarnitine + Succinyl-CoA -> 3 dehydrocarnitine coenzyme A + Succinate in the cytosol. 3 oxoacid CoA transferase  Succinyl CoA dehydrocarnitine, no gene assigned.
- CoA + 3 dehydrocarnitine coenzyme A <-> Acetyl-CoA + Glycine betaine coenzyme A in the cytosol. Glycine betaine CoA C acetyltransferase, no gene assigned.
- Glycine betaine coenzyme A + H2O -> CoA + Glycine betaine + H+ in the cytosol. Glycine betaine CoA thioesterase, no gene assigned.
- Creatinine + H2O + H+ -> N Methylhydantoin + Ammonium in the cytosol. Creatinine iminohydrolase, encoded by k141_149_40.
- ATP + 2 H2O + N Methylhydantoin -> N Carbamoylsarcosine + ADP + 2 H+ + Phosphate in the cytosol. N methylhydantoinase  ATP hydrolysing, no gene assigned.
- N Carbamoylsarcosine + H2O + 2 H+ -> CO2 + Ammonium + Sarcosine in the cytosol. N carbamoylsarcosine amidohydrolase, no gene assigned.